Pathway: RNA polymerase - Helicobacter pylori India7
KEGG pathway hpn03020
Organism: Helicobacter pylori India7 (Prokaryotes > Bacteria > Campylobacterota > Helicobacter)
Genes are placed on KEGG's reference pathway by orthology. The organism may not use every step.
Class: Genetic Information Processing > Transcription

Genes:
  HPIN_06305: DNA-directed RNA polymerase subunit beta/beta' [K13797; EC 2.7.7.6]
  HPIN_06815: DNA-directed RNA polymerase subunit alpha [K03040; EC 2.7.7.6]
  HPIN_02715: DNA-directed RNA polymerase subunit omega [K03060; EC 2.7.7.6]
